AGORA2 Staphylococcus aureus M0045: Valine, leucine, and isoleucine metabolism
Organism: Staphylococcus aureus M0045
33 reactions and 26 genes.

reaction | equation | compartment | EC | gene rule | PMID
2MEBCOADH: (S)-2-methylbutanoyl-CoA:enzyme N6-(dihydrolipoyl)lysine S-(2-methylbutanoyl)transferase | 2-methylbutanoyl-CoA(4-) + dihydrolipoamide <-> S-(2-Methylbutanoyl)-dihydrolipoamide + CoA | cytosol | 2.3.1.168 | SWI_RS17375 | -
3MEBCOADH: 3-methylbutanoyl-CoA:enzyme N6-(dihydrolipoyl)lysine | dihydrolipoamide + Isovaleryl-CoA <-> S-(2-Methylbutanoyl)-dihydrolipoamide + CoA | cytosol | 2.3.1.168 | SWI_RS17375 | -
LPAMMBT2 | 2-Methyl-1-hydroxybutyl-TPP + lipoamide <-> S-(2-Methylbutanoyl)-dihydrolipoamide + Thiamine diphosphate | cytosol | 1.2.4.4 | SWI_RS17380 and SWI_RS17385 | -
3MOBDC2: Branched-chain alpha-keto acid dehydrogenase, E1 component, beta subunit (EC 1.2.4.4) | 3-methyl-2-oxobutanoate + H+ + Thiamine diphosphate -> 2-Methyl-1-hydroxypropyl-TPP + CO2 | cytosol | 1.2.4.4 | SWI_RS17380 and SWI_RS17385 | -
LPAMMPT | 2-Methyl-1-hydroxypropyl-TPP + lipoamide <-> S-(2-Methylpropanoyl)-dihydrolipoamide + Thiamine diphosphate | cytosol | 1.2.4.4 | SWI_RS17385 and SWI_RS17380 | -
DHLCOALT: 2-methylpropanoyl-coa[c]:enzyme N6-(dihydrolipoyl)lysine | dihydrolipoamide + isobutyryl-CoA(4-) <-> S-(2-Methylpropanoyl)-dihydrolipoamide + CoA | cytosol | 2.3.1.168 | SWI_RS17375 | -
3MOPDC2: 3 methyl 2 oxopentanoate decarboxylase | 3-methyl-2-oxopentanoate + H+ + Thiamine diphosphate -> 2-Methyl-1-hydroxybutyl-TPP + CO2 | cytosol | 1.2.4.4 | SWI_RS17385 and SWI_RS17380 | -
4MOPDC2: 4-methyl-2-oxopentanoate decarboxylase | 4-methyl-2-oxopentanoate + H+ + Thiamine diphosphate -> 3-Methyl-1-hydroxybutyl-TPP + CO2 | cytosol | 1.2.4.4 | SWI_RS17385 and SWI_RS17380 | -
LPAMMBT | 3-Methyl-1-hydroxybutyl-TPP + lipoamide <-> S-(3-Methylbutanoyl)-dihydrolipoamide + Thiamine diphosphate | cytosol | 1.2.4.4 | SWI_RS17380 and SWI_RS17385 | -
ACHBPL: (S)-2-Aceto-2-hydroxybutanoate pyruvate-lyase (carboxylating) | 2-Oxobutanoate + Hydroxy ethyl Thiamin diphosphate <-> (S)-2-Aceto-2-hydroxybutanoate + Thiamine diphosphate | cytosol | 2.2.1.6 | 1157007.3.387_6.peg or 1157007.3.388_7.peg | -
2AHBUTI: (S)-2-Aceto-2-hydroxybutanoate isomerase | (S)-2-Aceto-2-hydroxybutanoate <-> (R)-3-Hydroxy-3-methyl-2-oxopentanoate | cytosol | 1.1.1.86, 5.4.99.3 | SWI_RS06220 | -
23DHMPO: (R)-2,3-Dihydroxy-3-methylpentanoate:NADP+ oxidoreductase | (R)-2,3-Dihydroxy-3-methylpentanoate + NADP+ <-> (R)-3-Hydroxy-3-methyl-2-oxopentanoate + H+ + NADPH | cytosol | 1.1.1.86 | SWI_RS06220 | -
KARA2: ketol-acid reductoisomerase (2-Acetolactate) | (S)-2-Aceto-2-hydroxybutanoate + H+ + NADPH <-> (R)-2,3-Dihydroxy-3-methylpentanoate + NADP+ | cytosol | 1.1.1.86 | 1157007.3.389.peg | -
DHAD2: Dihydroxy-acid dehydratase (2,3-dihydroxy-3-methylpentanoate) | (R)-2,3-Dihydroxy-3-methylpentanoate -> 3-methyl-2-oxopentanoate + H2O | cytosol | 4.2.1.9 | 1157007.3.386.peg | -
ILETA: Isoleucine Transaminase | 2-Oxoglutarate + L-isoleucine <-> 3-methyl-2-oxopentanoate + L-glutamate | cytosol | 2.6.1.42 | 1157007.3.1561_18.peg | -
LEUTA: Leucine Transaminase | 2-Oxoglutarate + L-leucine <-> 4-methyl-2-oxopentanoate + L-glutamate | cytosol | 2.6.1.42, 2.6.1.6, 2.6.1.67 | 1157007.3.1561_18.peg | -
VALTA: Valine Transaminase | 2-Oxoglutarate + L-valine <-> 3-methyl-2-oxobutanoate + L-glutamate | cytosol | 2.6.1.42, 2.6.1.6 | 1157007.3.1561_18.peg | -
3MOBS: 3-methyl-2-oxobutanoate synthase | 3-Carboxy-3-hydroxy-4-methylpentanoate + CoA + H+ <-> 3-methyl-2-oxobutanoate + Acetyl-CoA + H2O | cytosol | 2.3.3.13, 4.1.3.12 | 1157007.3.390.peg | -
ACLS_a: pyruvatethiamin diphosphate acetaldehydetransferase | H+ + Pyruvate + Thiamine diphosphate -> CO2 + Hydroxy ethyl Thiamin diphosphate | cytosol | 2.2.1.6 | SWI_RS10320 or (SWI_RS06215 and SWI_RS06210) or SWI_RS07010 or (SWI_RS14640 and SWI_RS14635) | -
ACLS_b: 2-Acetolactate pyruvate-lyase (carboxylating) | (S)-2-Acetolactate + Thiamine diphosphate <-> Hydroxy ethyl Thiamin diphosphate + Pyruvate | cytosol | 2.2.1.6 | 1157007.3.387_6.peg or 1157007.3.388_7.peg | -
LPAMS: Lipoamide synthase | S-Acetyldihydrolipoamide + Thiamine diphosphate -> Hydroxy ethyl Thiamin diphosphate + lipoamide | cytosol | 1.2.4.1 | SWI_RS14635 and SWI_RS14640 | -
ACOAD20: (S)-2-methylbutanoyl-CoA:oxygen 2,3-oxidoreductase | 2 2-methylbutanoyl-CoA(4-) + O2 -> 2 2-methylcrotonoyl-CoA(4-) + 2 H2O | cytosol | 1.3.8.1 | SWI_RS07375 or SWI_RS10255 | -
DHAD1: dihydroxy-acid dehydratase (2,3-dihydroxy-3-methylbutanoate) | (R)-2,3-Dihydroxy-3-methylbutanoate -> 3-methyl-2-oxobutanoate + H2O | cytosol | 4.2.1.9 | 1157007.3.386.peg | -
HIBD: 3 hydroxyisobutyrate dehydrogenase | 3-hydroxy-2-methylpropanoate + NAD+ -> 2-methyl-3-oxopropanoate + H+ + NADH | cytosol | 1.1.1.31 | SWI_RS10535 or SWI_RS07680 | -
IPMD2: (2R,3S)-3-methylmalate:NAD+ oxidoreductase | D-erythro-3-Methylmalate + NAD+ -> 2-Oxobutanoate + CO2 + NADH | cytosol | - | 1157007.3.391.peg | -
IPMDr: 3-isopropylmalate dehydrogenase (EC 1.1.1.85) | 3-Carboxy-2-hydroxy-4-methylpentanoate + NAD+ <-> 3-Carboxy-4-methyl-2-oxopentanoate + H+ + NADH | cytosol | 1.1.1.85 | 1157007.3.391.peg | -
OMCDC: 2-Oxo-4-methyl-3-carboxypentanoate decarboxylation | 3-Carboxy-4-methyl-2-oxopentanoate + H+ -> 4-methyl-2-oxopentanoate + CO2 | cytosol | 1.1.1.85 | - | -
IPPMIa: 3-isopropylmalate dehydratase | 3-Carboxy-2-hydroxy-4-methylpentanoate <-> 2-Isopropylmaleate + H2O | cytosol | 4.2.1.33 | 1157007.3.392_15.peg or 1157007.3.393_16.peg | -
IPPMIb: 2-isopropylmalate hydratase | 2-Isopropylmaleate + H2O <-> 3-Carboxy-3-hydroxy-4-methylpentanoate | cytosol | 4.2.1.33 | 1157007.3.392_15.peg or 1157007.3.393_16.peg | -
KARA1: ketol-acid reductoisomerase (2,3-dihydroxy-3-methylbutanoate) | (R)-2,3-Dihydroxy-3-methylbutanoate + NADP+ <-> (S)-2-Acetolactate + H+ + NADPH | cytosol | 1.1.1.86 | 1157007.3.389.peg | -
ALACI: (S)-2-Acetolactate isomerase | (S)-2-Acetolactate <-> 2-Oxo-3-hydroxyisovalerate | cytosol | 5.4.99.3, 1.1.1.86 | 1157007.3.389.peg | -
KARA3: ketol-acid reductoisomerase (2,3-dihydroxy-3-methylbutanoate) | (R)-2,3-Dihydroxy-3-methylbutanoate + NADP+ <-> 2-Oxo-3-hydroxyisovalerate + H+ + NADPH | cytosol | 1.1.1.86 | 1157007.3.389.peg | -
MACCOAT: 2-Methylacetyl-CoA thiolase | 2-methylacetoacetyl-CoA(4-) + CoA -> Acetyl-CoA + Propanoyl-CoA | cytosol | 2.3.1.16 | SWI_RS10530 or SWI_RS11125 or SWI_RS12185 | -